A KEGG organism pathway
Organism: Rickettsia sp. 2024-CO-Wats (Prokaryotes > Bacteria > Alphaproteobacteria > Rickettsia)
Projected from a reference pathway through KEGG orthologs, so not all of it need apply to this organism.
Only part of this genome's gene assignments is listed here.

Reactions
* (2S,4S)-4-Hydroxy-2,3,4,5-tetrahydrodipicolinate => 2,3,4,5-Tetrahydrodipicolinate. 2,3,4,5-Tetrahydrodipicolinate + NAD+ + H2O <=> (2S,4S)-4-Hydroxy-2,3,4,5-tetrahydrodipicolinate + NADH + H+ (R04198, EC 1.17.1.8). Catalysed by 4-hydroxy-tetrahydrodipicolinate reductase: dapB (ACE5D9_06440).
* (2S,4S)-4-Hydroxy-2,3,4,5-tetrahydrodipicolinate => 2,3,4,5-Tetrahydrodipicolinate. 2,3,4,5-Tetrahydrodipicolinate + NADP+ + H2O <=> (2S,4S)-4-Hydroxy-2,3,4,5-tetrahydrodipicolinate + NADPH + H+ (R04199, EC 1.17.1.8). Catalysed by 4-hydroxy-tetrahydrodipicolinate reductase: dapB.

Other genes on the map
* asd (ACE5D9_00380): aspartate-semialdehyde dehydrogenase [K00133; EC 1.2.1.11]

This pathway is Monobactam biosynthesis - Rickettsia sp. 2024-CO-Wats.
KEGG pathway riz00261
Class: Metabolism > Biosynthesis of other secondary metabolites
